Path2Models BMID000000140669: Cysteine and methionine metabolism
Organism: Acaryochloris marina (strain MBIC 11017)
35 reactions and 47 genes.
The model assigns no subsystems; reactions are grouped by the KEGG pathway of their KEGG reaction, so a group may be only a fragment of its pathway. Arrows are two-way because the pipeline did not curate directions.

1. ATP:L-aspartate 4-phosphotransferase (MNXR861_i), EC 2.7.2.4
   ATP + L-aspartate(1-) <-> 4-phosphonato-L-aspartic acid(2-) + ADP  (intracellular)
   Genes: AM1_0770 or MetaCyc_GCZJ_762_MONOMER

2. L-Aspartate-4-semialdehyde:NADP+ oxidoreductase (phosphorylating) (MNXR832_i), EC 1.2.1.11
   H(+) + 4-phosphonato-L-aspartic acid(2-) + NADPH <-> L-aspartate 4-semialdehyde + NADP(+) + phosphate  (intracellular)
   Genes: AM1_3447 or MetaCyc_GCZJ_3436_MONOMER

3. L-Homoserine:NAD+ oxidoreductase (MNXR3044_i), EC 1.1.1.3
   H(+) + NADH(2-) + L-aspartate 4-semialdehyde <-> L-homoserine zwitterion + NAD(+)  (intracellular)
   Genes: AM1_2061

4. L-homoserine:NADP+ oxidoreductase (MNXR3045_i), EC 1.1.1.3
   H(+) + L-aspartate 4-semialdehyde + NADPH <-> L-homoserine zwitterion + NADP(+)  (intracellular)
   Genes: AM1_2061 or MetaCyc_GCZJ_2051_MONOMER

5. Acetyl-CoA:L-homoserine O-acetyltransferase (MNXR3046_i), EC 2.3.1.31
   CoA + O-acetyl-L-homoserine zwitterion <-> acetyl-CoA(4-) + L-homoserine zwitterion  (intracellular)

6. acetyl-CoA:L-serine O-acetyltransferase (MNXR4808_i), EC 2.3.1.30
   CoA + O-acetyl-L-serine zwitterion <-> acetyl-CoA(4-) + L-serine  (intracellular)
   Genes: AM1_0935 or AM1_1002 or MetaCyc_GCZJ_926_MONOMER or MetaCyc_GCZJ_993_MONOMER

7. L-serine hydro-lyase (adding homocysteine; L-cystathionine-forming) (MNXR1363_i), EC 4.2.1.22
   H2O + L-cystathionine dizwitterion <-> homocysteine zwitterion + L-serine  (intracellular)
   Genes: MetaCyc_GCZJ_6697_MONOMER or MetaCyc_GCZJ_2406_MONOMER or MetaCyc_GCZJ_5077_MONOMER

8. 5-Methyltetrahydrofolate:L-homocysteine S-methyltransferase (MNXR3495_i), EC 2.1.1.13, 2.1.1.14
   L-methionine zwitterion + (6S)-5,6,7,8-tetrahydrofolate <-> homocysteine zwitterion + 5-methyltetrahydrofolate(2-)  (intracellular)
   Genes: AM1_1256 or AM1_F0042 or MetaCyc_GCZJ_1246_MONOMER

9. 5-Methyltetrahydropteroyltri-L-glutamate:L-homocysteine S-methyltransferase (MNXR7613_i), EC 2.1.1.14
   homocysteine zwitterion + 5-methyltetrahydropteroyltri-L-glutamate(4-) <-> tetrahydropteroyltri-L-glutamate(4-) + L-methionine zwitterion  (intracellular)
   Genes: AM1_F0042 or AM1_1256 or MetaCyc_GCZJ_8127_MONOMER or MetaCyc_GCZJ_1246_MONOMER

10. ATP:L-methionine S-adenosyltransferase (MNXR3487_i), EC 2.5.1.6
   H2O + ATP + L-methionine zwitterion <-> diphosphate(3-) + S-adenosyl-L-methionine + phosphate  (intracellular)
   Genes: AM1_5701 or MetaCyc_GCZJ_5690_MONOMER

11. S-Adenosyl-L-methionine:DNA (cytosine-5-)-methyltransferase (MNXR59724_i), EC 2.1.1.37
   H(+) + a DNA 5-methylcytosine + S-adenosyl-L-homocysteine <-> DNA-Cytosines + S-adenosyl-L-methionine  (intracellular)
   Genes: AM1_2583 or AM1_A0017 or AM1_A0329 or MetaCyc_GCZJ_402_MONOMER or MetaCyc_GCZJ_2572_MONOMER

12. S-Adenosyl-L-methionine:L-homocysteine S-methyltransferase (MNXR2929_i), EC 2.1.1.-, 2.1.1.10
   H(+) + S-adenosyl-L-homocysteine + L-methionine zwitterion <-> homocysteine zwitterion + S-adenosyl-L-methionine  (intracellular)
   Genes: AM1_1256 or AM1_F0042 or MetaCyc_GCZJ_894_MONOMER

13. S-adenosyl-L-methionine carboxy-lyase [(5-deoxy-5-adenosyl)(3-aminopropyl)methylsulfonium-forming] (MNXR484_i), EC 4.1.1.50
   H(+) + S-adenosyl-L-methionine <-> CO(2) + S-adenosylmethioninaminium  (intracellular)

14. S-adenosylmethioninamine:putrescine 3-aminopropyltransferase (MNXR4892_i), EC 2.5.1.16
   H(+) + spermidine(3+) + 5'-S-methyl-5'-thioadenosine <-> putrescine + S-adenosylmethioninaminium  (intracellular)
   Genes: AM1_1731 or AM1_3527 or MetaCyc_GCZJ_1722_MONOMER or MetaCyc_GCZJ_3514_MONOMER

15. S-adenosylmethioninamine:spermidine 3-aminopropyltransferase (MNXR4895_i), EC 2.5.1.16, 2.5.1.22
   H(+) + 5'-S-methyl-5'-thioadenosine + spermine(4+) <-> spermidine(3+) + S-adenosylmethioninaminium  (intracellular)
   Genes: AM1_1731 or AM1_3527

16. S-Adenosyl-L-homocysteine hydrolase (MNXR578_i), EC 3.3.1.1
   S-adenosyl-L-homocysteine + H2O <-> homocysteine zwitterion + adenosine  (intracellular)
   Genes: AM1_3940 or MetaCyc_GCZJ_3927_MONOMER

17. Trimethylaminoacetate:L-homosysteine S-methyltransferase (MNXR949_i), EC 2.1.1.5
   homocysteine zwitterion + betaine <-> N,N-dimethylglycine zwitterion + L-methionine zwitterion  (intracellular)
   Genes: AM1_1256 or AM1_F0042

18. O-acetyl-L-homoserine:hydrogen sulfide S-(3-amino-3-carboxypropyl)transferase (MNXR30666_i), EC 2.5.1.49, 4.2.99.10, 4.2.99.8
   O-acetyl-L-homoserine zwitterion + hydrogen sulfide <-> homocysteine zwitterion + acetate  (intracellular)
   Genes: MetaCyc_GCZJ_1246_MONOMER

19. O3-acetyl-L-serine:hydrogen-sulfide 2-amino-2-carboxyethyltransferase (MNXR30965_i), EC 2.5.1.47, 2.5.1.49, 2.5.1.65, 4.2.99.8
   acetate + L-cysteine zwitterion <-> O-acetyl-L-serine zwitterion + hydrogen sulfide  (intracellular)
   Genes: AM1_2417 or AM1_5090 or MetaCyc_GCZJ_6697_MONOMER or MetaCyc_GCZJ_2406_MONOMER or MetaCyc_GCZJ_5077_MONOMER

20. O3-Acetyl-L-serine acetate-lyase (adding hydrogen sulfide) (MNXR1354_i), EC 2.5.1.47, 2.5.1.48
   H(+) + S-sulfo-L-cysteine + acetate <-> trioxidosulfanidosulfate(1-) + O-acetyl-L-serine zwitterion  (intracellular)
   Genes: MetaCyc_GCZJ_6697_MONOMER or MetaCyc_GCZJ_2406_MONOMER or MetaCyc_GCZJ_5077_MONOMER

21. 3-Mercaptopyruvate:cyanide sulfurtransferase (MNXR5885_i), EC 2.8.1.2
   pyruvate + trioxidosulfanidosulfate(1-) <-> 3-mercaptopyruvate + HSO(3)(-)  (intracellular)
   Genes: AM1_4731

22. L-cysteine:2-oxoglutarate aminotransferase (MNXR1357_i), EC 2.6.1.1
   2-oxoglutarate + L-cysteine zwitterion <-> 3-mercaptopyruvate + glutamate(1-)  (intracellular)
   Genes: AM1_2621

23. 3-Mercaptolactate:NAD+ oxidoreductase (MNXR31849_i), EC 1.1.1.27
   H(+) + NADH(2-) + 3-mercaptopyruvate <-> NAD(+) + 3-Mercaptolactate  (intracellular)
   Genes: AM1_5026

24. L-Cysteine:2-oxoglutarate aminotransferase (MNXR30967_i), EC 2.6.1.1, 2.6.1.3
   2-oxoglutarate + L-cysteine zwitterion <-> 3-mercaptopyruvate + L-glutamate  (intracellular)
   Genes: AM1_2621

25. L-cysteate:2-oxoglutarate aminotransferase (MNXR31786_i), EC 2.6.1.1
   2-oxoglutarate + L-cysteate(1-) <-> 3-sulfonatopyruvate(2-) + L-glutamate  (intracellular)
   Genes: AM1_2621 or MetaCyc_GCZJ_152_MONOMER or MetaCyc_GCZJ_2610_MONOMER or MetaCyc_GCZJ_3564_MONOMER

26. 3-sulfino-L-alanine:2-oxoglutarate aminotransferase (MNXR54915_i), EC 2.6.1.-, 2.6.1.1
   2-oxoglutarate + 3-sulfino-L-alanine <-> 3-sulfinyl-pyruvate + L-glutamate  (intracellular)
   Genes: AM1_2621

27. D-cysteine sulfide-lyase (deaminating; pyruvate-forming) (MNXR33930_i), EC 4.4.1.15
   H2O + D-cysteine zwitterion <-> H(+) + NH4(+) + pyruvate + hydrogen sulfide  (intracellular)
   Genes: AM1_1636 or MetaCyc_GCZJ_1626_MONOMER

28. L-cystathionine L-homocysteine-lyase (deaminating; pyruvate-forming) (MNXR1361_i), EC 4.4.1.8
   H2O + L-cystathionine dizwitterion <-> homocysteine zwitterion + NH4(+) + pyruvate  (intracellular)
   Genes: MetaCyc_GCZJ_3280_MONOMER

29. S-(5-deoxy-D-ribos-5-yl)-L-homocysteine homocysteine-lyase [(4S)-4,5-dihydroxypentan-2,3-dione-forming] (MNXR4623_i), EC 4.4.1.21
   homocysteine zwitterion + (S)-4,5-dihydroxypentane-2,3-dione <-> S-(5-deoxy-D-ribos-5-yl)-L-homocysteine zwitterion  (intracellular)

30. S-Adenosyl-L-homocysteine homocysteinylribohydrolase (MNXR579_i), EC 3.2.2.9
   adenine + S-(5-deoxy-D-ribos-5-yl)-L-homocysteine zwitterion <-> S-adenosyl-L-homocysteine + H2O  (intracellular)

31. L-cystathionine cysteine-lyase (deaminating; 2-oxobutanoate-forming) (MNXR1358_i), EC 4.4.1.1
   H2O + L-cystathionine dizwitterion <-> NH4(+) + 2-oxobutanoate + L-cysteine zwitterion  (intracellular)
   Genes: MetaCyc_GCZJ_2406_MONOMER

32. O-Succinyl-L-homoserine succinate-lyase (adding cysteine) (MNXR4843_i), EC 2.5.1.48, 4.2.99.9
   H(+) + succinate(2-) + L-cystathionine dizwitterion <-> L-cysteine zwitterion + O-succinyl-L-homoserinate(1-)  (intracellular)

33. L-Cysteine:oxygen oxidoreductase (MNXR1352_i), EC 1.13.11.20
   H(+) + 3-sulfino-L-alanine <-> dioxygen + L-cysteine zwitterion  (intracellular)
   Genes: MetaCyc_GCZJ_6329_MONOMER

34. 5-Methylthio-5-deoxy-D-ribose-1-phosphate ketol-isomerase (MNXR3650_i), EC 5.3.1.23
   S-methyl-5-thio-alpha-D-ribose 1-phosphate(2-) <-> S-methyl-5-thio-D-ribulose 1-phosphate(2-)  (intracellular)
   Genes: AM1_5185 or MetaCyc_GCZJ_5172_MONOMER

35. S-methyl-5'-thioadenosine:phosphate S-methyl-5-thio-alpha-D-ribosyl-transferase (MNXR3639_i), EC 2.4.2.28
   adenine + S-methyl-5-thio-alpha-D-ribose 1-phosphate(2-) <-> 5'-S-methyl-5'-thioadenosine + phosphate  (intracellular)
   Genes: AM1_0617 or MetaCyc_GCZJ_610_MONOMER

Genes: AM1_0770, MetaCyc_GCZJ_762_MONOMER, AM1_3447, MetaCyc_GCZJ_3436_MONOMER, AM1_2061, MetaCyc_GCZJ_2051_MONOMER, AM1_5185, MetaCyc_GCZJ_5172_MONOMER, AM1_0617, MetaCyc_GCZJ_610_MONOMER, AM1_1731, AM1_3527, MetaCyc_GCZJ_1722_MONOMER, MetaCyc_GCZJ_3514_MONOMER, AM1_1256, AM1_F0042, MetaCyc_GCZJ_1246_MONOMER, MetaCyc_GCZJ_8127_MONOMER, AM1_5701, MetaCyc_GCZJ_5690_MONOMER, AM1_3940, MetaCyc_GCZJ_3927_MONOMER, AM1_2583, AM1_A0017, AM1_A0329, MetaCyc_GCZJ_402_MONOMER, MetaCyc_GCZJ_2572_MONOMER, AM1_2417, AM1_5090, MetaCyc_GCZJ_6697_MONOMER, MetaCyc_GCZJ_2406_MONOMER, MetaCyc_GCZJ_5077_MONOMER, AM1_0935, AM1_1002, MetaCyc_GCZJ_926_MONOMER, MetaCyc_GCZJ_993_MONOMER, AM1_2621, MetaCyc_GCZJ_152_MONOMER, MetaCyc_GCZJ_2610_MONOMER, MetaCyc_GCZJ_3564_MONOMER, AM1_1636, MetaCyc_GCZJ_1626_MONOMER, AM1_4731, AM1_5026, MetaCyc_GCZJ_894_MONOMER, MetaCyc_GCZJ_3280_MONOMER, MetaCyc_GCZJ_6329_MONOMER